Chloroalkane and chloroalkene degradation in Bordetella parapertussis (strain 12822 / ATCC BAA-587 / NCTC 13253)
Subsystem of Path2Models BMID000000141341, a genome-scale metabolic model of Bordetella parapertussis (strain 12822 / ATCC BAA-587 / NCTC 13253). It holds 9 reactions and 15 genes.
The model assigns no subsystems; reactions are grouped by the KEGG pathway of their KEGG reaction, so a group may be only a fragment of its pathway. Arrows are two-way because the pipeline did not curate directions.

1. R05237, EC 1.2.1.3
   H2O + trans-3-Chloroallyl aldehyde ⇌ 2 H(+) + 3-chloroacrylate  (intracellular)
   Genes: BPP0670 or BPP1323 or BPP2166 or BPP4173 or BPP4379

2. R05238, EC 1.2.1.3
   H2O + cis-3-Chloroallyl aldehyde ⇌ 2 H(+) + cis-3-Chloroacrylic acid  (intracellular)
   Genes: BPP0670 or BPP1323 or BPP2166 or BPP4173 or BPP4379

3. 1,2-Dichloroethane halidohydrolase, EC 3.8.1.5
   H2O + 1,2-dichloroethane ⇌ H(+) + 2-chloroethanol + Cl(-)  (intracellular)

4. Chloroacetic acid halidohydrolase, EC 3.8.1.10, 3.8.1.2, 3.8.1.3, 3.8.1.9
   H(+) + glycolate + Cl(-) ⇌ chloroacetate + H2O  (intracellular)
   Genes: BPP2397 or BPP4207 or MetaCyc_BPP0446_MONOMER

5. Chloroacetaldehyde:NAD+ oxidoreductase, EC 1.2.1.-, 1.2.1.3
   2 H(+) + NADH(2-) + chloroacetate ⇌ chloroacetaldehyde + H2O + NAD(+)  (intracellular)
   Genes: BPP0670 or BPP1323 or BPP2166 or BPP4173 or BPP4379

6. trans-3-Chloro-2-propene-1-ol:NAD+ oxidoreductase, EC 1.1.1.1
   H(+) + NADH(2-) + trans-3-Chloroallyl aldehyde ⇌ 3-chloroprop-2-en-1-ol + NAD(+)  (intracellular)
   Genes: BPP2723 or BPP4251

7. cis-3-chloro-2-propene-1-ol:NAD+ oxidoreductase, EC 1.1.1.1
   H(+) + NADH(2-) + cis-3-Chloroallyl aldehyde ⇌ cis-3-chloroprop-2-en-1-ol + NAD(+)  (intracellular)
   Genes: BPP2723 or BPP4251

8. toluene dioxygenase, EC 1.14.12.11
   4 H(+) + 3 Cl(-) + glyoxylate + NAD(+) ⇌ H(+) + NADH(2-) + trichloroethene + H2O + dioxygen  (intracellular)
   Genes: BPP0275 or BPP0276 or BPP2184 or BPP2189 or BPP2834

9. toluene dioxygenase, EC 1.14.12.11
   5 H(+) + 2 formate + 3 Cl(-) + NAD(+) ⇌ H(+) + NADH(2-) + trichloroethene + 2 H2O + dioxygen  (intracellular)
   Genes: BPP0275 or BPP0276 or BPP2184 or BPP2189 or BPP2834